Model Exported from COBRA Toolbox (ankueken/concordant_complexes): starch degradation
Organism: Arabidopsis thaliana
8 reactions and 10 genes.

- H2O, water + Starch, X+5 glucose units -> Starch, X+3 glucose units + Maltose in the unknownCompartment2. amylase (EC 3.2.1.1, 3.2.1.2), encoded by gp_G@_ONE__G__SIX____NINE____EIGHT____THREE____ZERO__ and (gp_G@_FIVE__G__ONE____EIGHT____SIX____SEVEN____ZERO__ or gp_G@_THREE__G__TWO____THREE____NINE____TWO____ZERO__ or gp_G@_FOUR__G__ZERO____ZERO____FOUR____NINE____ZERO__ or gp_G@_FOUR__G__ONE____SEVEN____ZERO____NINE____ZERO__ or gp_G@_FOUR__G__ONE____FIVE____TWO____ONE____ZERO__ or gp_G@_TWO__G__THREE____TWO____TWO____NINE____ZERO__).
- Starch, X+1 glucose units + Maltose -> Starch, X+2 glucose units + Glucose in the unknownCompartment2. disproportionating enzyme (EC 2.4.1.25), encoded by gp_G@_FIVE__G__SIX____FOUR____EIGHT____SIX____ZERO__ or gp_G@_TWO__G__FOUR____ZERO____EIGHT____FOUR____ZERO__.
- Starch, X+2 glucose units + Maltose -> Starch, X+3 glucose units + Glucose in the unknownCompartment2. disproportionating enzyme (EC 2.4.1.25), encoded by gp_G@_FIVE__G__SIX____FOUR____EIGHT____SIX____ZERO__ or gp_G@_TWO__G__FOUR____ZERO____EIGHT____FOUR____ZERO__.
- H2O, water + Starch, X+3 glucose units -> Starch, X+1 glucose units + Maltose in the unknownCompartment2. amylase (EC 3.2.1.1, 3.2.1.2), encoded by gp_G@_ONE__G__SIX____NINE____EIGHT____THREE____ZERO__ and (gp_G@_FIVE__G__ONE____EIGHT____SIX____SEVEN____ZERO__ or gp_G@_THREE__G__TWO____THREE____NINE____TWO____ZERO__ or gp_G@_FOUR__G__ZERO____ZERO____FOUR____NINE____ZERO__ or gp_G@_FOUR__G__ONE____SEVEN____ZERO____NINE____ZERO__ or gp_G@_FOUR__G__ONE____FIVE____TWO____ONE____ZERO__ or gp_G@_TWO__G__THREE____TWO____TWO____NINE____ZERO__).
- 2 Starch, X+3 glucose units -> Starch, X+5 glucose units + Glucose in the unknownCompartment2. disproportionating enzyme (EC 2.4.1.25), encoded by gp_G@_FIVE__G__SIX____FOUR____EIGHT____SIX____ZERO__ or gp_G@_TWO__G__FOUR____ZERO____EIGHT____FOUR____ZERO__.
- Orthophosphate + Starch, X+2 glucose units -> Glucose 1-phosphate + Starch, X+1 glucose units in the unknownCompartment2. (starch) phosphorylase (EC 3.2.1.1, 2.4.1.1), encoded by gp_G@_ONE__G__SIX____NINE____EIGHT____THREE____ZERO__ and gp_G@_THREE__G__FOUR____SIX____NINE____SEVEN____ZERO__.
- Starch, X+1 glucose units + Maltose -> Starch, X+2 glucose units + Glucose in the cytoplasm. disproportionating enzyme (EC 2.4.1.25), encoded by gp_G@_FIVE__G__SIX____FOUR____EIGHT____SIX____ZERO__ or gp_G@_TWO__G__FOUR____ZERO____EIGHT____FOUR____ZERO__.
- Starch, X+2 glucose units + Orthophosphate -> Starch, X+1 glucose units + Glucose 1-phosphate in the cytoplasm. (starch) phosphorylase (EC 2.4.1.1), encoded by gp_G@_THREE__G__FOUR____SIX____NINE____SEVEN____ZERO__.